Glyoxylate Metabolism in Escherichia coli (genome 562.10888)
Subsystem of BiGGr 562_10888, a genome-scale metabolic model of Escherichia coli (genome 562.10888). It holds 5 reactions and 4 genes.
The model file names no subsystems; reactions are grouped by the subsystem or pathway that their identifiers have in BiGG, VMH, KEGG or MetaCyc, so a group may be only a fragment of its pathway.

- ATP(4-) + D-glycerate => 3-phosphonato-D-glycerate(3-) + ADP(3-) + hydron in the cytosol. glycerate kinase (EC 2.7.1.31), encoded by OOACHKCM_00332.
- 2 glyoxylate + hydron => 2-hydroxy-3-oxopropanoate + CO2 in the cytosol. glyoxalate carboligase (EC 4.1.1.47), encoded by OOACHKCM_00326.
- glyoxylate + hydron + NADH(2-) => glycolate + NAD(1-) in the cytosol. Glycolate dehydrogenase (NAD) (EC 1.1.1.26, 1.1.1.29, 1.1.1.79), encoded by OOACHKCM_03473 or OOACHKCM_00917.
- glyoxylate + hydron + NADPH(4-) => glycolate + NADP(3-) in the cytosol. Glycolate dehydrogenase (NADP) (EC 1.1.1.79), encoded by OOACHKCM_00917 or OOACHKCM_03473.
- dehydroglycinate + H2O + hydron => glyoxylate + ammonium in the cytosol. Dehydroglycine Hydratase, spontaneous (no gene).

Genes: OOACHKCM_00326, OOACHKCM_03473, OOACHKCM_00917, OOACHKCM_00332